One subsystem of BO (cumbof/muODE), a genome-scale metabolic model of an organism or community that the file does not name: 7 reactions and 1 gene.

- Fumarate + Menaquinol 8 → Succinate + Menaquinone 8 in the cytosol. fumarate reductase (EC 1.3.5.1), encoded by CP012938_1_3209.
- Succinate + Ubiquinone-8 → Fumarate + Ubiquinol-8 in the cytosol. fumarate reductase complex (i.e. FRD, involved in anaerobic respiration, repressed in aerobic respiration) (EC 1.3.5.1), encoded by CP012938_1_3209.
- Fumarate + 2-Demethylmenaquinol 8 → Succinate + 2-Demethylmenaquinone 8 in the cytosol. fumarate reductase (EC 1.3.5.1), encoded by CP012938_1_3209.
- Succinate + Ubiquinone-6 → Fumarate + Ubiquinol-6 in the cytosol. Succinic dehydrogenase (EC 1.3.5.1), encoded by CP012938_1_3209.
- Fumarate + Menaquinol6 → Succinate + Menaquinone6 in the cytosol. fumarate reductase (EC 1.3.5.1), encoded by CP012938_1_3209.
- Fumarate [cytosol] + mql7 [extracellular space] ⇌ Succinate [cytosol] + Menaquinone 7 [extracellular space]. succinate dehydrogenase (menaquinol 7:0 proton) (EC 1.3.5.1), encoded by CP012938_1_3209.
- Fumarate [cytosol] + methymenaquinol 7 [extracellular space] → Succinate [cytosol] + methylmenaquinone 7 [extracellular space]. succinate dehydrogenase (methylmenaquinol 7: 0proton) (EC 1.3.5.1), encoded by CP012938_1_3209.

Subsystem: succinate to chytochrome c oxidase via cytochrome c6